ROS:Sugar in an organism or community that the file does not name
Subsystem of Core_model_1_0_0_alpha (Subasree514/Flux_Simulations), a genome-scale metabolic model of an organism or community that the file does not name. It holds 6 reactions.

1. Arabinitol:oh_rad (RS_42)
   D-Arabinitol + Hydroxyl Radical <=> Radicals from Arabinitol + H2O  (cytoplasm)

2. Arabinose:oh_rad (RS_43)
   D-Arabinose + Hydroxyl Radical <=> Radicals from arabinose + H2O  (cytoplasm)

3. Fructose::oh_rad (RS_52)
   Hydroxyl Radical + FRU <=> Radicals from fructose + H2O  (cytoplasm)

4. Galactose:oh_rad (RS_54)
   Hydroxyl Radical + D-Gal <=> Radicals from galactose + H2O  (peroxisome)

5. Glucose:oh_rad (RS_55)
   Glucose + Hydroxyl Radical <=> Radicals from glucose + H2O  (nucleus)

6. Sucrose with Hydroxyl,Vacuolar (RS_60_V)
   Hydroxyl Radical + Sucrose <=> radicals from sucrose + H2O  (vacuole)